A KEGG organism pathway
Organism: Cellvibrio sp. PSBB023 (Prokaryotes > Bacteria > other Gammaproteobacteria > Cellvibrio)
Projected from a reference pathway through KEGG orthologs, so not all of it need apply to this organism.

Reaction sequence 1
(1) L-Aspartate => 4-Phospho-L-aspartate. ATP + L-Aspartate <=> ADP + 4-Phospho-L-aspartate (R00480, EC 2.7.2.4). Catalysed by aspartate kinase: B0D95_01910.
(2) 4-Phospho-L-aspartate => L-Aspartate 4-semialdehyde. L-Aspartate 4-semialdehyde + Orthophosphate + NADP+ <=> 4-Phospho-L-aspartate + NADPH + H+ (R02291, EC 1.2.1.11). Catalysed by aspartate-semialdehyde dehydrogenase: B0D95_06480.
(3) L-Aspartate 4-semialdehyde => (2S,4S)-4-Hydroxy-2,3,4,5-tetrahydrodipicolinate. L-Aspartate 4-semialdehyde + Pyruvate <=> (2S,4S)-4-Hydroxy-2,3,4,5-tetrahydrodipicolinate + H2O (R10147, EC 4.3.3.7). Catalysed by 4-hydroxy-tetrahydrodipicolinate synthase: B0D95_00945, B0D95_09095.
(4) (2S,4S)-4-Hydroxy-2,3,4,5-tetrahydrodipicolinate => 2,3,4,5-Tetrahydrodipicolinate. 2,3,4,5-Tetrahydrodipicolinate + NAD+ + H2O <=> (2S,4S)-4-Hydroxy-2,3,4,5-tetrahydrodipicolinate + NADH + H+ (R04198, EC 1.17.1.8). Catalysed by 4-hydroxy-tetrahydrodipicolinate reductase: B0D95_08860. Alternatively: 2,3,4,5-Tetrahydrodipicolinate + NADP+ + H2O <=> (2S,4S)-4-Hydroxy-2,3,4,5-tetrahydrodipicolinate + NADPH + H+ (R04199, EC 1.17.1.8). Catalysed by 4-hydroxy-tetrahydrodipicolinate reductase: B0D95_08860.
(5) 2,3,4,5-Tetrahydrodipicolinate => N-Succinyl-2-L-amino-6-oxoheptanedioate. Succinyl-CoA + 2,3,4,5-Tetrahydrodipicolinate + H2O <=> CoA + N-Succinyl-2-L-amino-6-oxoheptanedioate (R04365, EC 2.3.1.117). Catalysed by 2,3,4,5-tetrahydropyridine-2,6-dicarboxylate N-succinyltransferase: B0D95_01605.
(6) N-Succinyl-2-L-amino-6-oxoheptanedioate <=> N-Succinyl-LL-2,6-diaminoheptanedioate. N-Succinyl-LL-2,6-diaminoheptanedioate + 2-Oxoglutarate <=> N-Succinyl-2-L-amino-6-oxoheptanedioate + L-Glutamate (R04475, EC 2.6.1.17). Catalysed by acetylornithine/N-succinyldiaminopimelate aminotransferase: B0D95_00845; N-succinyldiaminopimelate aminotransferase: B0D95_01620.
(7) N-Succinyl-LL-2,6-diaminoheptanedioate => LL-2,6-Diaminoheptanedioate. N-Succinyl-LL-2,6-diaminoheptanedioate + H2O <=> Succinate + LL-2,6-Diaminoheptanedioate (R02734, EC 3.5.1.18). Catalysed by succinyl-diaminopimelate desuccinylase: B0D95_01570.
(8) LL-2,6-Diaminoheptanedioate <=> meso-2,6-Diaminoheptanedioate (R02735, EC 5.1.1.7). Catalysed by diaminopimelate epimerase: B0D95_12445.
(9) meso-2,6-Diaminoheptanedioate => L-Lysine. meso-2,6-Diaminoheptanedioate <=> L-Lysine + CO2 (R00451, EC 4.1.1.20). Catalysed by diaminopimelate decarboxylase: B0D95_12450.

Further reactions
meso-2,6-Diaminoheptanedioate => UDP-N-acetylmuramoyl-L-alanyl-gamma-D-glutamyl-meso-2,6-diaminopimelate. ATP + UDP-N-acetylmuramoyl-L-alanyl-D-glutamate + meso-2,6-Diaminoheptanedioate <=> ADP + Orthophosphate + UDP-N-acetylmuramoyl-L-alanyl-gamma-D-glutamyl-meso-2,6-diaminopimelate (R02788, EC 6.3.2.13). Catalysed by UDP-N-acetylmuramoyl-L-alanyl-D-glutamate--2,6-diaminopimelate ligase: B0D95_10615.
UDP-N-acetylmuramoyl-L-alanyl-gamma-D-glutamyl-meso-2,6-diaminopimelate => UDP-N-acetylmuramoyl-L-alanyl-D-glutamyl-6-carboxy-L-lysyl-D-alanyl-D-alanine. ATP + UDP-N-acetylmuramoyl-L-alanyl-gamma-D-glutamyl-meso-2,6-diaminopimelate + D-Alanyl-D-alanine <=> ADP + Orthophosphate + UDP-N-acetylmuramoyl-L-alanyl-D-glutamyl-6-carboxy-L-lysyl-D-alanyl-D-alanine (R04617, EC 6.3.2.10). Catalysed by UDP-N-acetylmuramoyl-tripeptide--D-alanyl-D-alanine ligase: B0D95_10610.
L-Homoserine <=> L-Aspartate 4-semialdehyde. L-Homoserine + NAD+ <=> L-Aspartate 4-semialdehyde + NADH + H+ (R01773, EC 1.1.1.3). Catalysed by homoserine dehydrogenase: B0D95_07410.
L-Homoserine <=> L-Aspartate 4-semialdehyde. L-Homoserine + NADP+ <=> L-Aspartate 4-semialdehyde + NADPH + H+ (R01775, EC 1.1.1.3). Catalysed by homoserine dehydrogenase: B0D95_07410.

The pathway described above: Lysine biosynthesis - Cellvibrio sp. PSBB023
KEGG pathway ceb00300
Class: Metabolism > Amino acid metabolism

Modules complete in this genome
Lysine biosynthesis, succinyl-DAP pathway, aspartate => lysine (M00016)
